One subsystem of S62_minglc_871_04-11-2021 (andreas-wagner-uzh/community-assembly-2022), a genome-scale metabolic model of an organism or community that the file does not name: 4 reactions.
The model file names no subsystems; reactions are grouped by the subsystem or pathway that their identifiers have in BiGG, VMH, KEGG or MetaCyc, so a group may be only a fragment of its pathway.

reaction | equation | compartment | EC | gene rule | PMID
AraM | NAD + DL-Glyceryl 1-phosphate <=> NADH + H+ + Glycerone-phosphate | cytosol | - | - | -
sn-Glycerol-3-phosphate:NAD+ 2-oxidoreductase | NAD + Glycerol-3-phosphate <=> NADH + H+ + Glycerone-phosphate | cytosol | - | - | -
AraM | NADP + DL-Glyceryl 1-phosphate <=> NADPH + H+ + Glycerone-phosphate | cytosol | - | - | -
Acetylcholine aectylhydrolase | H2O + Acetylcholine => Acetate + chol | cytosol | - | - | -

Subsystem: Glycerophospholipid metabolism